One subsystem of AGORA2 Gordonia terrae C 6, a genome-scale metabolic model of Gordonia terrae C 6, version 2.01: 11 reactions and 28 genes.
Reactions are grouped by the subsystem they have in other AGORA2 strains.

1. glutamate racemase, EC 5.1.1.3
   D-Glutamate ⇌ L-glutamate  (cytoplasm)
   Genes: 1316928.3.1248.peg
   MetaNetX MNXR31606

2. Glutamine Synthetase, EC 6.3.1.2
   ATP + L-glutamate + Ammonium → ADP + L-glutamine + H+ + phosphate  (cytoplasm)
   Genes: 1316928.3.3211_19.peg or 1316928.3.3494_18.peg or 1316928.3.675_18.peg or 1316928.3.681_18.peg
   Rhea 16172; KEGG R00253; MetaNetX MNXR100024

3. glutaminase, EC 1.4.1.13, 1.4.7.1, 3.5.1.2, 3.5.1.38, 4.3.3.6, 6.3.4.2, 6.3.5.2, 6.3.5.4, 6.3.5.5
   L-glutamine + H2O → L-glutamate + Ammonium  (cytoplasm)
   Genes: 1316928.3.1268.peg or 1316928.3.4342.peg
   Rhea 15892; KEGG R00256; MetaNetX MNXR100030

4. Glutamate Decarboxylase, EC 4.1.1.15
   L-glutamate + H+ → 4-Aminobutanoate + CO2  (cytoplasm)
   Genes: g.31992.CDS.4110
   Rhea 17788; KEGG R00261; MetaNetX MNXR95942

5. glutamate dehydrogenase (NAD), EC 1.4.1.4
   L-glutamate + H2O + NAD+ → 2-Oxoglutarate + H+ + NADH + Ammonium  (cytoplasm)
   Genes: 1316928.3.1191_7.peg
   MetaNetX MNXR82979

6. glutamate dehydrogenase (NADP), EC 1.4.1.4
   L-glutamate + H2O + NADP+ ⇌ 2-Oxoglutarate + H+ + NADPH + Ammonium  (cytoplasm)
   Genes: 1316928.3.2069_8.peg
   MetaNetX MNXR82980

7. L-Glutamate:NADP+ oxidoreductase (transaminating), EC 1.4.1.13
   2 L-glutamate + NADP+ ⇌ 2-Oxoglutarate + L-glutamine + H+ + NADPH  (cytoplasm)
   Genes: (g.31992.CDS.1989 or g.31992.CDS.3970) and (g.31992.CDS.1682 or g.31992.CDS.3964 or g.31992.CDS.3076)
   MetaNetX MNXR31609

8. glutamate synthase (NADH2), EC 1.4.1.13
   2-Oxoglutarate + L-glutamine + H+ + NADH → 2 L-glutamate + NAD+  (cytoplasm)
   Genes: 1316928.3.1914_1.peg or 1316928.3.1915_2.peg or 1316928.3.3496_4.peg or 1316928.3.3497_1.peg or 1316928.3.3653_2.peg or 1316928.3.3654_1.peg
   MetaNetX MNXR31608

9. glutamate synthase (NADPH), EC 1.4.1.13
   2-Oxoglutarate + L-glutamine + H+ + NADPH → 2 L-glutamate + NADP+  (cytoplasm)
   Genes: 1316928.3.peg.1914 or 1316928.3.peg.1915 or 1316928.3.peg.3496 or 1316928.3.peg.3497 or 1316928.3.peg.3653 or 1316928.3.peg.3654

10. 1-pyrroline-5-carboxylate dehydrogenase, EC 1.5.1.12
   1-Pyrroline-5-carboxylate + 2 H2O + NAD+ → L-glutamate + H+ + NADH  (cytoplasm)
   Genes: g.31992.CDS.3408
   MetaNetX MNXR69619

11. 1-pyrroline-5-carboxylate dehydrogenase, EC 1.5.1.12
   L-Glutamate 5-semialdehyde + H2O + NAD+ → L-glutamate + 2 H+ + NADH  (cytoplasm)
   Genes: g.31992.CDS.3408
   MetaNetX MNXR32297

Subsystem: Glutamate metabolism